Cardiolipin Biosynthesis CL(i-15:0/a-17:0/18:2(9Z,11Z)/i-22:0) (SMP0422281)

Organism: Mus musculus
Category: Metabolite Pathway / Metabolic

Reactions among these elements:
1. Dihydroxyacetone phosphate + NADH => Glycerol 3-phosphate + NAD; catalysed by Glycerol-3-phosphate dehydrogenase [NAD(+)], cytoplasmic (Gpd1)
2. Isopentadecanoyl-CoA + Glycerol 3-phosphate => Coenzyme A + LysoPA(i-15:0/0:0); catalysed by Glycerol-3-phosphate acyltransferase

Proteins:
Glycerol-3-phosphate dehydrogenase [NAD(+)], cytoplasmic (Gpd1, P13707); Glycerol-3-phosphate dehydrogenase [NAD(+)], cytoplasmic (Gpd1, Q5DTS5); 1-Acyl-sn-glycerol-3-phosphate acyltransferase epsilon (Agpat5, Q9D1E8); 1-acyl-sn-glycerol-3-phosphate acyltransferase epsilon (Agpat5, Q8CGN6); Phosphatidate cytidylyltransferase 2 (Cds2, Q99L43); Phosphatidate cytidylyltransferase 2 (Cds2, Q6NSU1); CDP-diacylglycerol--glycerol-3-phosphate 3-phosphatidyltransferase, mitochondrial (Pgs1, Q8BHF7); CDP-diacylglycerol--glycerol-3-phosphate 3-phosphatidyltransferase, mitochondrial (Pgs1, Q8R4R7); Phosphatidylglycerophosphatase and protein-tyrosine phosphatase 1 (Ptpmt1, Q66GT5); Phosphatidylglycerophosphatase and protein-tyrosine phosphatase 1 (Ptpmt1, Q9D622); Glycerol-3-phosphate acyltransferase; Cardiolipin synthase

Genes in the diagram:
Gpam, Crls1

Metabolites:
Anteisoheptadecanoyl-CoA; CDP-DG(18:2(9Z,11Z)/i-22:0); CDP-DG(i-15:0/a-17:0); Coenzyme A; Cytidine monophosphate; Cytidine triphosphate; Dihydroxyacetone phosphate; Glycerol 3-phosphate; Hydrogen Ion; Isopentadecanoyl-CoA; LysoPA(i-15:0/0:0); NAD; NADH; PG(16:0/16:0); Phosphate; Pyrophosphate; Water

Summary:
Cardiolipin (CL) is an important component of the inner mitochondrial membrane where it constitutes about 20% of the total lipid composition. It is essential for the optimal function of numerous enzymes that are involved in mitochondrial energy metabolism (Wikipedia). Cardiolipin biosynthesis occurs mainly in the mitochondria, but there also exists an alternative synthesis route for CDP-diacylglycerol that takes place in the endoplasmic reticulum. This second route may supplement this pathway. All membrane-localized enzymes are coloured dark green in the image. First, dihydroxyacetone phosphate (or glycerone phosphate) from glycolysis is used by the cytosolic enzyme glycerol-3-phosphate dehydrogenase [NAD(+)] to synthesize sn-glycerol 3-phosphate. Second, the mitochondrial outer membrane enzyme glycerol-3-phosphate acyltransferase esterifies an acyl-group to the sn-1 position of sn-glycerol 3-phosphate to form 1-acyl-sn-glycerol 3-phosphate (lysophosphatidic acid or LPA). Third, the enzyme 1-acyl-sn-glycerol-3-phosphate acyltransferase converts LPA into phosphatidic acid (PA or 1,2-diacyl-sn-glycerol 3-phosphate) by esterifying an acyl-group to the sn-2 position of the glycerol backbone. PA is then transferred to the inner mitochondrial membrane to continue cardiolipin synthesis. Fourth, magnesium-dependent phosphatidate cytidylyltransferase catalyzes the conversion of PA into CDP-diacylglycerol. Fifth, CDP-diacylglycerol--glycerol-3-phosphate 3-phosphatidyltransferase synthesizes phosphatidylglycerophosphate (PGP). Sixth, phosphatidylglycerophosphatase and protein-tyrosine phosphatase dephosphorylates PGP to form phosphatidylglycerol (PG). Last, cardiolipin synthase catalyzes the synthesis of cardiolipin by transferring a phosphatidyl group from a second CDP-diacylglycerol to PG. It requires a divalent metal cation cofactor.

References:
PMID 3027100, PMID 3755721, PMID 3015943, PMID 1721057, PMID 16682971, PMID 16141072